F_prausnitzii_A2165 (cumbof/muODE): 4-hydroxyphenylpyruvate biosynthesis
Organism: an organism or community that the file does not name
12 reactions and 3 genes.

- L-Tyrosine + 4-methylthio 2-oxobutyrate <-> L-Methionine + p-hydroxyphenylpyruvate in the cytosol. methionine aminotransferase (EC 2.6.1.1, 2.6.1.57, 2.6.1.5, 2.6.1.27), encoded by CP022479_1_1022 or CP022479_1_1476 or CP022479_1_209.
- L-Glutamate + 4-methylthio 2-oxobutyrate <-> 2-Oxoglutarate + L-Methionine in the cytosol. 2-keto-4-methylthiobutyrate transamination (EC 2.6.1.1, 2.6.1.57, 2.6.1.27), encoded by CP022479_1_1022 or CP022479_1_1476 or CP022479_1_209. KEGG R07396; MetaNetX MNXR95923.
- 2-Oxoglutarate + L-Aspartate <-> L-Glutamate + Oxaloacetate in the cytosol. L-Aspartate:2-oxoglutarate aminotransferase (EC 2.6.1.1, 2.6.1.57, 2.6.1.27), encoded by CP022479_1_1022 or CP022479_1_1476 or CP022479_1_209. KEGG R00355; MetaNetX MNXR96079.
- 2-Oxoglutarate + L-Tryptophan <-> L-Glutamate + Indolepyruvate in the cytosol. L-Tryptophan:2-oxoglutarate aminotransferase (EC 2.6.1.1, 2.6.1.57, 2.6.1.27), encoded by CP022479_1_1022 or CP022479_1_1476 or CP022479_1_209. KEGG R00684; MetaNetX MNXR104947.
- 2-Oxoglutarate + L-Phenylalanine <-> L-Glutamate + Phenylpyruvate in the cytosol. L-Phenylalanine:2-oxoglutarate aminotransferase (EC 2.6.1.1, 2.6.1.57, 2.6.1.27), encoded by CP022479_1_1022 or CP022479_1_1476 or CP022479_1_209. MetaNetX MNXR102631.
- 2-Oxoglutarate + L-Tyrosine <-> L-Glutamate + p-hydroxyphenylpyruvate in the cytosol. L-Tyrosine:2-oxoglutarate aminotransferase (EC 2.6.1.1, 2.6.1.57, 2.6.1.27), encoded by CP022479_1_1022 or CP022479_1_1476 or CP022479_1_209. KEGG R00734; MetaNetX MNXR105000.
- 2-Oxoglutarate + L-Cysteine <-> L-Glutamate + Mercaptopyruvate in the cytosol. L-Cysteine:2-oxoglutarate aminotransferase (EC 2.6.1.1, 2.6.1.57, 2.6.1.27), encoded by CP022479_1_1022 or CP022479_1_1476 or CP022479_1_209. KEGG R00895, R00896; MetaNetX MNXR96990.
- 2-Oxoglutarate + L-Cysteate <-> L-Glutamate + 3-Sulfopyruvate in the cytosol. L-Cysteate:2-oxoglutarate aminotransferase (EC 2.6.1.1, 2.6.1.57, 2.6.1.27), encoded by CP022479_1_1022 or CP022479_1_1476 or CP022479_1_209. KEGG R02433; MetaNetX MNXR95161.
- 2-Oxoglutarate + 3-Sulfinoalanine <-> L-Glutamate + 3-Sulfinopyruvate in the cytosol. 3-Sulfino-L-alanine:2-oxoglutarate aminotransferase (EC 2.6.1.1, 2.6.1.57, 2.6.1.27), encoded by CP022479_1_1022 or CP022479_1_1476 or CP022479_1_209. KEGG R02619; MetaNetX MNXR107620.
- 2-Oxoglutarate + 5-Hydroxy-L-tryptophan <-> L-Glutamate + 5-Hydroxyindolepyruvate in the cytosol. 5-Hydroxy-L-tryptophan:2-oxoglutarate aminotransferase (EC 2.6.1.1, 2.6.1.57, 2.6.1.27), encoded by CP022479_1_1022 or CP022479_1_1476 or CP022479_1_209. MetaNetX MNXR107675.
- 2-Oxoglutarate + (2S,4R)-2-amino-4-hydroxypentanedioate <-> L-Glutamate + (2R)-2-hydroxy-4-oxopentanedioate in the cytosol. L-erythro-4-Hydroxyglutamate:2-oxoglutarate aminotransferase (EC 2.6.1.1, 2.6.1.57, 2.6.1.27), encoded by CP022479_1_1022 or CP022479_1_1476 or CP022479_1_209.
- Oxaloacetate + Pretyrosine <-> L-Aspartate + Prephenate in the cytosol. L-arogenate:2-oxoglutarate aminotransferase (EC 2.6.1.1, 2.6.1.57, 2.6.1.27), encoded by CP022479_1_1022 or CP022479_1_1476 or CP022479_1_209. KEGG R01731; MetaNetX MNXR107146.

Genes: CP022479_1_1022, CP022479_1_1476, CP022479_1_209